One subsystem of Path2Models BMID000000141237, a genome-scale metabolic model of Streptococcus gordonii str. Challis substr. CH1: 19 reactions and 8 genes.
The model assigns no subsystems; reactions are grouped by the KEGG pathway of their KEGG reaction, so a group may be only a fragment of its pathway. Arrows are two-way because the pipeline did not curate directions.

1. dihydrofolate:NAD+ oxidoreductase, EC 1.5.1.3
   H(+) + NADH(2-) + folate <=> dihydrofolate(2-) + NAD(+)  (intracellular)
   Genes: SGO_0348 or SGO_1141

2. 5,6,7,8-tetrahydrofolate:NAD+ oxidoreductase, EC 1.5.1.3
   H(+) + NADH(2-) + dihydrofolate(2-) <=> (6S)-5,6,7,8-tetrahydrofolate + NAD(+)  (intracellular)
   Genes: SGO_0348 or SGO_1141

3. 5,6,7,8-tetrahydrofolate:NAD+ oxidoreductase, EC 1.5.1.3
   2 H(+) + 2 NADH(2-) + folate <=> (6S)-5,6,7,8-tetrahydrofolate + 2 NAD(+)  (intracellular)
   Genes: SGO_0348 or SGO_1141

4. 5,6,7,8-tetrahydrofolate:NADP+ oxidoreductase, EC 1.5.1.3
   H(+) + dihydrofolate(2-) + NADPH <=> NADP(+) + (6S)-5,6,7,8-tetrahydrofolate  (intracellular)
   Genes: SGO_0348 or SGO_1141

5. dihydrofolate:NADP+ oxidoreductase, EC 1.5.1.3
   H(+) + NADPH + folate <=> dihydrofolate(2-) + NADP(+)  (intracellular)
   Genes: SGO_0348 or SGO_1141

6. 7,8-dihydropteroate:L-glutamate ligase (ADP-forming), EC 6.3.2.12, 6.3.2.17
   H(+) + dihydrofolate(2-) + ADP + phosphate <=> ATP + L-glutamate + 7,8-dihydropteroate  (intracellular)
   Genes: SGO_1913 or SGO_2039

7. 2-amino-4-hydroxy-6-hydroxymethyl-7,8-dihydropteridine-diphosphate:4-aminobenzoate 2-amino-4-hydroxydihydropteridine-6-methenyltransferase, EC 2.5.1.15
   2-Amino-4-hydroxy-6-hydroxymethyl-7,8-dihydropteridine diphosphate + 4-aminobenzoate <=> diphosphate(3-) + 7,8-dihydropteroate  (intracellular)
   Genes: SGO_1914

8. 2-amino-4-hydroxy-6-hydroxymethyl-7,8-dihydropteridine:4-aminobenzoate 2-amino-4-hydroxydihydropteridine-6-methenyltransferase, EC 2.5.1.15
   H2O + 7,8-dihydropteroate <=> 4-aminobenzoate + 2-amino-6-(hydroxymethyl)-7,8-dihydropteridin-4-ol  (intracellular)
   Genes: SGO_1914

9. ATP:2-amino-4-hydroxy-6-hydroxymethyl-7,8-dihydropteridine 6'-pyrophosphotransferase, EC 2.7.6.3
   H(+) + 2-Amino-4-hydroxy-6-hydroxymethyl-7,8-dihydropteridine diphosphate + AMP <=> ATP + 2-amino-6-(hydroxymethyl)-7,8-dihydropteridin-4-ol  (intracellular)
   Genes: SGO_1912

10. 2-amino-4-hydroxy-6-(D-erythro-1,2,3-trihydroxypropyl)-7,8-dihydropteridine glycolaldehyde-lyase, EC 4.1.2.25
   7,8-dihydroneopterin <=> glycolaldehyde + 2-amino-6-(hydroxymethyl)-7,8-dihydropteridin-4-ol  (intracellular)
   Genes: SGO_1912

11. 4-amino-4-deoxychorismate pyruvate-lyase, EC 4.1.3.38
   H(+) + pyruvate + 4-aminobenzoate <=> 4-amino-4-deoxychorismate(1-)  (intracellular)
   Genes: SGO_0307

12. chorismate:L-glutamine aminotransferase, EC 2.6.1.85
   chorismate(2-) + L-glutamine zwitterion <=> 4-amino-4-deoxychorismate(1-) + L-glutamate  (intracellular)
   Genes: SGO_0307

13. Tetrahydrofolyl-[Glu](n):L-glutamate gamma-ligase (ADP-forming), EC 6.3.2.17
   Tetrahydrofolyl-[Glu](n) + ATP + L-glutamate <=> Tetrahydrofolyl-[Glu](n) + ADP + phosphate  (intracellular)
   Genes: SGO_1913 or SGO_2039

14. Tetrahydrofolate:L-glutamate gamma-ligase (ADP-forming), EC 6.3.2.17
   ATP + (6S)-5,6,7,8-tetrahydrofolate + L-glutamate <=> a tetrahydrofolate-glutamate + ADP + phosphate  (intracellular)
   Genes: SGO_1913 or SGO_2039

15. 5,6,7,8-tetrahydrofolate:NADP+ oxidoreductase, EC 1.5.1.3
   2 H(+) + 2 NADPH + folate <=> 2 NADP(+) + (6S)-5,6,7,8-tetrahydrofolate  (intracellular)
   Genes: SGO_0348 or SGO_1141

16. 2-Amino-4-hydroxy-6-(erythro-1,2,3-trihydroxypropyl) dihydropteridine triphosphate hydrolase, EC 3.5.4.16
   H(+) + H2O + 7,8-dihydroneopterin 3'-triphosphate(4-) <=> 2,5-Diamino-6-(5'-triphosphoryl-3',4'-trihydroxy-2'-oxopentyl)- amino-4-oxopyrimidine  (intracellular)
   Genes: SGO_1882

17. 2,5-Diaminopyrimidine nucleoside triphosphate mutase, EC 3.5.4.16
   H(+) + triaminopyrimidine triphosphate <=> 2,5-Diamino-6-(5'-triphosphoryl-3',4'-trihydroxy-2'-oxopentyl)- amino-4-oxopyrimidine  (intracellular)
   Genes: SGO_1882

18. GTP 8,9-hydrolase, EC 3.5.4.16
   H(+) + H2O + GTP <=> Formamidopyrimidine nucleoside triphosphate  (intracellular)
   Genes: SGO_1882

19. formamidopyrimidine nucleoside triphosphate amidohydrolase, EC 3.5.4.16
   H2O + Formamidopyrimidine nucleoside triphosphate <=> 2 H(+) + formate + triaminopyrimidine triphosphate  (intracellular)
   Genes: SGO_1882

Subsystem: Folate biosynthesis